Monoterpenoid biosynthesis in an organism or community that the file does not name
Subsystem of 1496.32061.PATRIC.KEGGprot.bhi (csbl/cdifficile_diet_interactions), a genome-scale metabolic model of an organism or community that the file does not name. It holds 4 reactions and 1 gene.
The model file names no subsystems; reactions are grouped by the subsystem or pathway that their identifiers have in BiGG, VMH, KEGG or MetaCyc, so a group may be only a fragment of its pathway.

1. (-)-Limonene,NADPH:oxygen oxidoreductase (6-hydroxylating), EC 1.14.13.48
   Limonene + NADPH + O2 + H+ → (-)-trans-Carveol + H2O + NADP  (cytosol)
   Genes: ag:AAC25032

2. Carveol Dehydrogenase, EC 1.1.1.243
   NADP + (-)-trans-Carveol ⇌ Carvol + NADPH + H+  (cytosol)
   Genes: ag:AAC25032

3. (-)-Limonene,NADPH:oxygen oxidoreductase (7-hydroxylating), EC 1.14.13.49
   NADPH + O2 + H+ + Limonene → Perillyl alcohol + H2O + NADP  (cytosol)
   Genes: ag:AAC25032

4. Geranyl-Diphosphate Diphosphate-Lyase [Cyclizing, (-)-Endo-Fenchol-Forming], EC 4.2.3.10
   H2O + Geranyldiphosphate ⇌ Fenchyl alcohol + PPi + H+  (cytosol)